cutin biosynthesis in an organism or community that the file does not name
Subsystem of Methanothermobacter_A_sp_ (MetabioinfomicsLab/Sanguineti_2025_code), a genome-scale metabolic model of an organism or community that the file does not name. It holds 33 reactions and 1 gene.

1. Butanoate:CoA ligase (AMP-forming), EC 6.2.1.3
   ATP + CoA + Butyrate → H+ + PPi + AMP + Butyryl-CoA  (cytosol)
   Genes: mca_mca_bin_63425_contig_83482_916_2565
   KEGG R01176; MetaNetX MNXR106852

2. Palmitate:CoA ligase (AMP-forming), EC 6.2.1.3
   ATP + CoA + Palmitate → H+ + PPi + AMP + Palmitoyl-CoA  (cytosol)
   Genes: mca_mca_bin_63425_contig_83482_916_2565
   KEGG R01280; MetaNetX MNXR99153

3. FACOAL140(ISO), EC 6.2.1.3
   ATP + CoA + fa1 → PPi + AMP + fa1coa  (cytosol)
   Genes: mca_mca_bin_63425_contig_83482_916_2565

4. FACOAL150(anteiso), EC 6.2.1.3
   ATP + CoA + fa4 → PPi + AMP + fa4coa  (cytosol)
   Genes: mca_mca_bin_63425_contig_83482_916_2565

5. FACOAL150(ISO), EC 6.2.1.3
   ATP + CoA + fa3 → PPi + AMP + fa3coa  (cytosol)
   Genes: mca_mca_bin_63425_contig_83482_916_2565

6. FACOAL160(ISO), EC 6.2.1.3
   ATP + CoA + fa6 → PPi + AMP + fa6coa  (cytosol)
   Genes: mca_mca_bin_63425_contig_83482_916_2565

7. FACOAL170(anteiso), EC 6.2.1.3
   ATP + CoA + fa12 → PPi + AMP + fa12coa  (cytosol)
   Genes: mca_mca_bin_63425_contig_83482_916_2565

8. FACOAL170(ISO), EC 6.2.1.3
   ATP + CoA + fa11 → PPi + AMP + fa11coa  (cytosol)
   Genes: mca_mca_bin_63425_contig_83482_916_2565

9. acyl-coenzyme A ligase, EC 6.2.1.3
   ATP + CoA + Myristic acid → H+ + PPi + AMP + Myristoyl-CoA  (cytosol)
   Genes: mca_mca_bin_63425_contig_83482_916_2565

10. fatty-acid-CoA ligase (decanoate transport via vectoral Co-A coupling), EC 6.2.1.3
   ATP [cytosol] + CoA [cytosol] + H+ [extracellular space] + Decanoate [extracellular space] → 2 H+ [cytosol] + PPi [cytosol] + AMP [cytosol] + Decanoyl-CoA [cytosol]
   Genes: mca_mca_bin_63425_contig_83482_916_2565

11. fatty-acid-CoA ligase (dodecanoate transport via vectoral Co-A coupling), EC 6.2.1.3
   ATP [cytosol] + CoA [cytosol] + H+ [extracellular space] + ddca [extracellular space] → 2 H+ [cytosol] + PPi [cytosol] + AMP [cytosol] + Lauroyl-CoA [cytosol]
   Genes: mca_mca_bin_63425_contig_83482_916_2565

12. fatty-acid-CoA ligase (tetradecanoate transport via vectoral Co-A coupling), EC 6.2.1.3
   ATP [cytosol] + CoA [cytosol] + H+ [extracellular space] + Myristic acid [extracellular space] → 2 H+ [cytosol] + PPi [cytosol] + AMP [cytosol] + Myristoyl-CoA [cytosol]
   Genes: mca_mca_bin_63425_contig_83482_916_2565

13. fatty-acid-CoA ligase (tetradecenoate transport via vectoral Co-A coupling), EC 6.2.1.3
   ATP [cytosol] + CoA [cytosol] + H+ [extracellular space] + tetradecenoate [extracellular space] → H+ [cytosol] + PPi [cytosol] + AMP [cytosol] + Tetradecenoyl-CoA [cytosol]
   Genes: mca_mca_bin_63425_contig_83482_916_2565

14. fatty-acid-CoA ligase (hexadecanoate transport via vectoral Co-A coupling), EC 6.2.1.3
   ATP [cytosol] + CoA [cytosol] + H+ [extracellular space] + Palmitate [extracellular space] → 2 H+ [cytosol] + PPi [cytosol] + AMP [cytosol] + Palmitoyl-CoA [cytosol]
   Genes: mca_mca_bin_63425_contig_83482_916_2565

15. fatty-acid-CoA ligase (hexadecenoate transport via vectoral Co-A coupling), EC 6.2.1.3
   ATP [cytosol] + CoA [cytosol] + H+ [extracellular space] + hexadecenoate [extracellular space] → H+ [cytosol] + PPi [cytosol] + AMP [cytosol] + Hexadecenoyl-CoA [cytosol]
   Genes: mca_mca_bin_63425_contig_83482_916_2565

16. fatty-acid-CoA ligase (octadecanoate transport via vectoral Co-A coupling), EC 6.2.1.3
   ATP [cytosol] + CoA [cytosol] + H+ [extracellular space] + ocdca [extracellular space] → 2 H+ [cytosol] + PPi [cytosol] + AMP [cytosol] + strcoa [cytosol]
   Genes: mca_mca_bin_63425_contig_83482_916_2565

17. fatty-acid-CoA ligase (octadecenoate transport via vectoral Co-A coupling), EC 6.2.1.3
   ATP [cytosol] + CoA [cytosol] + H+ [extracellular space] + octadecenoate [extracellular space] → H+ [cytosol] + PPi [cytosol] + AMP [cytosol] + Octadecenoyl-CoA [cytosol]
   Genes: mca_mca_bin_63425_contig_83482_916_2565

18. fatty-acid-CoA ligase (hexanoate transport via vectoral Co-A coupling), EC 6.2.1.3
   ATP [cytosol] + CoA [cytosol] + H+ [extracellular space] + Hexanoate [extracellular space] → 2 H+ [cytosol] + PPi [cytosol] + AMP [cytosol] + Hexanoyl-CoA [cytosol]
   Genes: mca_mca_bin_63425_contig_83482_916_2565

19. fatty-acid-CoA ligase (octanoate transport via vectoral Co-A coupling), EC 6.2.1.3
   ATP [cytosol] + CoA [cytosol] + H+ [extracellular space] + octanoate [extracellular space] → 2 H+ [cytosol] + PPi [cytosol] + AMP [cytosol] + Octanoyl-CoA [cytosol]
   Genes: mca_mca_bin_63425_contig_83482_916_2565

20. octanoyl-CoA ligase, EC 6.2.1.3
   ATP + CoA + octanoate → H+ + PPi + AMP + Octanoyl-CoA  (cytosol)
   Genes: mca_mca_bin_63425_contig_83482_916_2565
   MetaNetX MNXR99205

21. fatty-acid--CoA ligase (octadecynoate), EC 6.2.1.3
   ATP + CoA + octadecynoate → PPi + AMP + Octadecynoyl-CoA  (cytosol)
   Genes: mca_mca_bin_63425_contig_83482_916_2565

22. acyl-coenzyme A ligase, EC 6.2.1.3
   ATP + CoA + ocdca → H+ + PPi + AMP + strcoa  (cytosol)
   Genes: mca_mca_bin_63425_contig_83482_916_2565
   MetaNetX MNXR99164

23. acyl-coenzyme A ligase, EC 6.2.1.3
   ATP + CoA + ddca → H+ + PPi + AMP + Lauroyl-CoA  (cytosol)
   Genes: mca_mca_bin_63425_contig_83482_916_2565
   MetaNetX MNXR120051

24. fatty-acid--CoA ligase (decanoate), peroxisomal, EC 6.2.1.3
   ATP + CoA + Decanoate → H+ + PPi + AMP + Decanoyl-CoA  (cytosol)
   Genes: mca_mca_bin_63425_contig_83482_916_2565
   MetaNetX MNXR118203

25. fatty-acid--CoA ligase (Iso-C16:1), EC 6.2.1.3
   ATP + CoA + Fatty acid (Iso-C16:1) ⇌ H+ + PPi + AMP + Iso-C16:1 CoA  (cytosol)
   Genes: mca_mca_bin_63425_contig_83482_916_2565

26. fatty-acid--CoA ligase (anteiso-C17:1), EC 6.2.1.3
   ATP + CoA + Fatty acid (Anteiso-C17:1) ⇌ H+ + PPi + AMP + Anteiso-C17:1 CoA  (cytosol)
   Genes: mca_mca_bin_63425_contig_83482_916_2565

27. fatty-acid--CoA ligase (Iso-C17:1), EC 6.2.1.3
   ATP + CoA + Fatty acid (Iso-C17:1) ⇌ H+ + PPi + AMP + Iso-C17:1 CoA  (cytosol)
   Genes: mca_mca_bin_63425_contig_83482_916_2565

28. fatty-acid--CoA ligase (Iso-C14:0), EC 6.2.1.3
   ATP + CoA + fa1 → PPi + AMP + Iso-C14:0 CoA  (cytosol)
   Genes: mca_mca_bin_63425_contig_83482_916_2565

29. fatty-acid--CoA ligase (anteiso-C15:0), EC 6.2.1.3
   ATP + CoA + fa4 → PPi + AMP + Anteiso-C15:0 CoA  (cytosol)
   Genes: mca_mca_bin_63425_contig_83482_916_2565

30. fatty-acid--CoA ligase (Iso-C15:0), EC 6.2.1.3
   ATP + CoA + fa3 → PPi + AMP + Iso-C15:0 CoA  (cytosol)
   Genes: mca_mca_bin_63425_contig_83482_916_2565

31. fatty-acid--CoA ligase (Iso-C16:0), EC 6.2.1.3
   ATP + CoA + fa6 → PPi + AMP + Iso-C16:0 CoA  (cytosol)
   Genes: mca_mca_bin_63425_contig_83482_916_2565

32. fatty-acid--CoA ligase (Iso-C17:0), EC 6.2.1.3
   ATP + CoA + fa11 → PPi + AMP + Iso-C17:0 CoA  (cytosol)
   Genes: mca_mca_bin_63425_contig_83482_916_2565

33. acyl coa transferase (c18:1(c9)), EC 6.2.1.3
   ATP + CoA + Oleate → H+ + PPi + AMP + cis-octadec-9-enoyl-coa  (cytosol)
   Genes: mca_mca_bin_63425_contig_83482_916_2565
   MetaNetX MNXR122919